Propanoate metabolism in Enterococcus faecalis 7330112 3
Subsystem of AGORA2 Enterococcus faecalis 7330112 3, a genome-scale metabolic model of Enterococcus faecalis 7330112 3, version 2.01. It holds 4 reactions and 4 genes.

reaction | equation | compartment | EC | gene rule | PMID
AACOAT: Acetoacetyl Coenzyme A:Acetate Coa-Transferase | Acetoacetate + ATP + CoA => Acetoacetyl-CoA + AMP + Diphosphate | cytosol | 6.2.1.16 | unknown gene and Q9S_RS15915 | -
OBTFL: 2-Oxobutanoate formate lyase | 2-Oxobutanoate + CoA => Formate + Propanoyl-CoA | cytosol | 2.3.1.54 | Q9S_RS10405 | -
PTA2: Phosphate acetyltransferase | phosphate + Propanoyl-CoA => CoA + Propanoyl phosphate | cytosol | 2.3.1.8 | Q9S_RS13495 | -
PPAKr: Propionate kinase | ADP + Propanoyl phosphate <=> ATP + Propionate | cytosol | 2.7.2.1 | Q9S_RS08795 | -